Reactions with no subsystem in Gardnerella vaginalis (strain 409-05) (part 2 of 2)
Subsystem of Path2Models BMID000000140831, a genome-scale metabolic model of Gardnerella vaginalis (strain 409-05). It holds 265 reactions and 145 genes.

- H2O + dATP + an oxidized flavodoxin ⇌ ATP + a reduced flavodoxin in the intracellular. MNXR24365_i, no gene assigned.
- H2O + dCTP(3-) + an oxidized flavodoxin ⇌ a reduced flavodoxin + CTP(3-) in the intracellular. MNXR24363_i, no gene assigned.
- H2O + dGTP(3-) + an oxidized flavodoxin ⇌ a reduced flavodoxin + GTP in the intracellular. MNXR24366_i, no gene assigned.
- ATP + a tRNA precursor + 2 CTP(3-) ⇌ 3 diphosphate(3-) + a tRNA containing a 3' CCA end in the intracellular. MNXR24844_i (EC 2.7.7.72), encoded by MetaCyc_GJPT_60_MONOMER.
- H(+) + 2 phosphate ⇌ diphosphate(3-) + H2O in the intracellular. diphosphate phosphohydrolase (EC 3.6.1.1), encoded by MetaCyc_GJPT_187_MONOMER.
- diphosphate(3-) + RNA ⇌ RNA + ribonucleoside triphosphate in the intracellular. MNXR14612_i (EC 2.7.7.48, 2.7.7.6), encoded by MetaCyc_GJPT_281_MONOMER or MetaCyc_GJPT_911_MONOMER or MetaCyc_GJPT_1162_MONOMER or MetaCyc_GJPT_1163_MONOMER.
- RNA + ribonucleoside diphosphate ⇌ RNA + phosphate in the intracellular. MNXR17217_i (EC 2.7.7.56, 2.7.7.8), encoded by MetaCyc_GJPT_343_MONOMER or MetaCyc_GJPT_213_MONOMER.
- RNA + H2O ⇌ a 3' phosphooligonucleotide + nucleoside 3'-phosphate in the intracellular. MNXR61660_i (EC 3.1.27.1, 3.1.27.5), encoded by MetaCyc_GJPT_379_MONOMER.
- RNA + H2O ⇌ a 3' phosphooligonucleotide + a 3'-phosphomononucleotide in the intracellular. MNXR61663_i (EC 3.1.27.3, 3.1.27.4), encoded by MetaCyc_GJPT_379_MONOMER.
- H2O + ribonucleoside triphosphate ⇌ 2 H(+) + ribonucleoside diphosphate + phosphate in the intracellular. NTP phosphohydrolase (EC 3.6.1.15, 3.6.4.13), encoded by MetaCyc_GJPT_872_MONOMER.
- 2 H(+) + 2-Methyl-4-amino-5-hydroxymethylpyrimidine diphosphate + 2-(2-carboxy-4-methylthiazol-5-yl)ethyl phosphate ⇌ diphosphate(3-) + CO(2) + thiamine(1+) monophosphate(2-) in the intracellular. MNXR62640_i (EC 2.5.1.3), encoded by MetaCyc_GJPT_1152_MONOMER.
- H(+) + 3-methyl-2-oxobutanoate ⇌ CO(2) + isobutyraldehyde in the intracellular. MNXR22886_i (EC 4.1.1.72), encoded by MetaCyc_GJPT_1038_MONOMER.
- H(+) + pyruvate + a [pyruvate dehydrogenase E2 protein] N6-lipoyl-L-lysine ⇌ CO(2) + a [pyruvate dehydrogenase E2 protein] N6-S-acetyldihydrolipoyl-L-lysine in the intracellular. MNXR24112_i (EC 1.2.4.1), no gene assigned.
- Thiamine diphosphate + a [pyruvate dehydrogenase E2 protein] N6-S-acetyldihydrolipoyl-L-lysine ⇌ a [pyruvate dehydrogenase E2 protein] N6-lipoyl-L-lysine + 2-Hydroxyethyl-ThPP in the intracellular. MNXR62612_i, no gene assigned.
- H(+) + NADH(2-) + a [pyruvate dehydrogenase E2 protein] N6-lipoyl-L-lysine ⇌ a [pyruvate dehydrogenase E2 protein] N6-dihydrolipoyl-L-lysine + NAD(+) in the intracellular. MNXR24110_i (EC 1.8.1.4), no gene assigned.
- CoA + a [pyruvate dehydrogenase E2 protein] N6-S-acetyldihydrolipoyl-L-lysine ⇌ a [pyruvate dehydrogenase E2 protein] N6-dihydrolipoyl-L-lysine + acetyl-CoA(4-) in the intracellular. MNXR24111_i (EC 2.3.1.12), no gene assigned.
- CoA + a ribosomal protein-N-acetyl-L-alanine ⇌ acetyl-CoA(4-) + a ribosomal protein-L-alanine in the intracellular. MNXR19372_i (EC 2.3.1.128), encoded by MetaCyc_GJPT_935_MONOMER.
- 2 H(+) + NADH(2-) + actinorhodin intermediate + dioxygen + flavin mononucleotide ⇌ actinorhodin + FMNH2 + NAD(+) in the intracellular. MNXR63996_i, no gene assigned.
- NAD(+) ⇌ cyclic ADP-ribose: C15H20N5O13P2 + nicotinamide in the intracellular. RXN-13872, no gene assigned.
- cyclic ADP-ribose: C15H20N5O13P2 + H2O ⇌ ADP-D-ribose + H(+) in the intracellular. RXN-13873, no gene assigned.
- ADP-D-ribosyl-(dinitrogen reductase) ⇌ a dinitrogen reductase + ADP-D-ribose in the intracellular. MNXR19817_i (EC 3.2.2.24), encoded by MetaCyc_GJPT_293_MONOMER.
- H(+) + NADH(2-) + 2-methylacetoacetyl-CoA(4-) ⇌ 2-methyl-3-hydroxybutyryl-CoA + NAD(+) in the intracellular. MNXR61443_i (EC 1.1.1.178), no gene assigned.
- H2O + 2-methylbut-2-enoyl-CoA ⇌ 2-methyl-3-hydroxybutyryl-CoA in the intracellular. MNXR64201_i (EC 4.2.1.17), no gene assigned.
- H(+) + NADH(2-) + an [apo BCAA dehydrogenase E2 protein] N6-lipoyl-L-lysine ⇌ an [apo BCAA dehydrogenase E2 protein] N6-dihydrolipoyl-L-lysine + NAD(+) in the intracellular. MNXR22918_i (EC 1.8.1.4), no gene assigned.
- 2-methylbutanoyl-CoA + an [apo BCAA dehydrogenase E2 protein] N6-dihydrolipoyl-L-lysine ⇌ [lipoamide acyltransferase] N6-S-[2-methylbutanoyl]dihydrolipoyl-L-lysine + CoA in the intracellular. MNXR37192_i (EC 2.3.1.168), no gene assigned.
- (S)-3-methyl-2-oxovalerate + an [apo BCAA dehydrogenase E2 protein] N6-lipoyl-L-lysine ⇌ [lipoamide acyltransferase] N6-S-[2-methylbutanoyl]dihydrolipoyl-L-lysine + CO(2) in the intracellular. MNXR20554_i (EC 1.2.4.4), no gene assigned.
- glycine + a [glycine-cleavage complex H protein] N6-lipoyl-L-lysine ⇌ a [glycine-cleavage complex H protein] N6-aminomethyldihydrolipoyl-L-lysine + CO(2) in the intracellular. MNXR20389_i (EC 1.4.4.2), no gene assigned.
- a [glycine-cleavage complex H protein] N6-aminomethyldihydrolipoyl-L-lysine + (6S)-5,6,7,8-tetrahydrofolate ⇌ a [glycine-cleavage complex H protein] N6-dihydrolipoyl-L-lysine + NH4(+) + (6R)-5,10-methylenetetrahydrofolate in the intracellular. MNXR20390_i (EC 2.1.2.10), no gene assigned.
- H(+) + NADH(2-) + a [glycine-cleavage complex H protein] N6-lipoyl-L-lysine ⇌ a [glycine-cleavage complex H protein] N6-dihydrolipoyl-L-lysine + NAD(+) in the intracellular. MNXR23378_i (EC 1.8.1.4), no gene assigned.
- CoA + (S)-3-methyl-2-oxovalerate + NAD(+) ⇌ NADH(2-) + CO(2) + 2-methylbutanoyl-CoA in the intracellular. (S)-3-methyl-2-oxopentanoate:NAD+ 2-oxidoreductase (CoA-methylbutanoylating) (EC 1.2.1.-, 1.2.1.25), no gene assigned.
- an oxidized electron-transfer flavoprotein + 2-methylbutanoyl-CoA ⇌ a reduced electron-transfer flavoprotein + 2-methylbut-2-enoyl-CoA in the intracellular. MNXR36760_i (EC 1.3.8.5), no gene assigned.
- crotonoyl-CoA(4-) + a reduced electron-transfer flavoprotein ⇌ an oxidized electron-transfer flavoprotein + butanoyl-CoA in the intracellular. MNXR20180_i (EC 1.3.8.1), no gene assigned.
- acetoacetate + butanoyl-CoA ⇌ butyrate + acetoacetyl-CoA in the intracellular. MNXR61623_i (EC 2.8.3.9), no gene assigned.
- H(+) + NADPH + acetoacetyl-CoA ⇌ (R)-3-hydroxybutanoyl-CoA(4-) + NADP(+) in the intracellular. MNXR63284_i (EC 1.1.1.36), no gene assigned.
- H(+) + (S)-2-hydroxy-2-ethyl-3-oxobutanoate + NADPH ⇌ (2R,3R)-2,3-dihydroxy-3-methylpentanoate + NADP(+) in the intracellular. MNXR3146_i (EC 1.1.1.86), no gene assigned.
- a (1'-hydroxy-3',5'-dioxo-2'-(3''-oxobutanoyl)cyclohexyl)-3,5-dioxohexanethioate-[PKS-acp] + NADPH ⇌ a (1',5'-dihydroxy-3'-oxo-2'-(3''-oxobutanoyl)cyclohexyl)-3,5-dioxohexanethioate-[PKS-acp] + NADP(+) in the intracellular. MNXR24381_i (EC 1.3.1.-), encoded by MetaCyc_GJPT_214_MONOMER.
- H(+) + NADPH + 4-(3'-acetyl-5'-hydroxy-4'-oxo-1',4'-dihydronapthalen-2'-yl)-3-oxobutanoate ⇌ NADP(+) + (S)-4-(3'-acetyl-5'-hydroxy-4'-oxo-1',4'-dihydronapthalen-2'-yl)-3-hydroxybutanoate in the intracellular. MNXR18770_i (EC 1.1.1.-), no gene assigned.
- H(+) + oxalatosuccinate(3-) + NADPH ⇌ D-threo-isocitrate(3-) + NADP(+) in the intracellular. MNXR5632_i (EC 1.1.1.-, 1.1.1.42), no gene assigned.
- H2O + cis-aconitate(3-) ⇌ D-threo-isocitrate(3-) in the intracellular. MNXR444_i (EC 4.2.1.3), no gene assigned.
- D-threo-isocitrate(3-) + NADP(+) ⇌ CO(2) + 2-oxoglutarate + NADPH in the intracellular. MNXR3069_i (EC 1.1.1.42), no gene assigned.
- H(+) + 2 reduced ferredoxin + NADP(+) ⇌ 2 oxidized ferredoxin + NADPH in the intracellular. Ferredoxin:NADP+ oxidoreductase (EC 1.18.1.2), encoded by MetaCyc_GJPT_8_MONOMER.
- reduced ferredoxin + an oxidized plastocyanin ⇌ oxidized ferredoxin + hnu + a reduced plastocyanin in the intracellular. plastocyanin:ferredoxin oxidoreductase (light-dependent) (EC 1.97.1.12), no gene assigned.
- 2 plastoquinol-9 + dioxygen ⇌ 2 plastoquinone-9 + 2 H2O + 4 hnu in the intracellular. MNXR26753_i (EC 1.10.3.9), no gene assigned.
- 2 H(+) + plastoquinol-9 + 2 an oxidized plastocyanin ⇌ 4 H(+) + plastoquinone-9 + 2 a reduced plastocyanin in the intracellular. Plastoquinol:oxidized-plastocyanin oxidoreductase (EC 1.10.9.1, 1.10.99.1), no gene assigned.
- H(+) + butyrate + 1,2-dibutyrin ⇌ tributyrin + H2O in the intracellular. MNXR10776_i (EC 3.1.1.13, 3.1.1.2, 3.1.1.3), encoded by MetaCyc_GJPT_4_MONOMER.
- 2 H(+) + AMP + NMNH ⇌ NADH(2-) + H2O in the intracellular. MNXR9877_i (EC 3.6.1.18, 3.6.1.22, 3.6.1.9), encoded by MetaCyc_GJPT_700_MONOMER.
- H(+) + NADPH + ADP ⇌ NADH(2-) + ATP in the intracellular. ATP:NADH 2'-phosphotransferase (EC 2.7.1.86), encoded by MetaCyc_GJPT_680_MONOMER.
- pyruvate + 2-Hydroxyethyl-ThPP ⇌ H(+) + 2-acetyllactate + Thiamine diphosphate in the intracellular. 2-Acetolactate pyruvate-lyase (carboxylating) (EC 2.2.1.6), encoded by HMPREF0424_1043.
- H(+) + AMP + Thiamine diphosphate ⇌ ATP + thiamine(1+) in the intracellular. MNXR57101_i (EC 2.7.6.2), encoded by MetaCyc_GJPT_474_MONOMER.
- H2O + thiamine(1+) monophosphate(2-) ⇌ thiamine(1+) + phosphate in the intracellular. MNXR5047_i (EC 3.1.3.2), encoded by MetaCyc_GJPT_409_MONOMER.
- Dimethylallyl diphosphate + polynucleotide ⇌ diphosphate(3-) + a tRNA containing N6-dimethylallyladenosine in the intracellular. MNXR63935_i (EC 2.5.1.75), encoded by MetaCyc_GJPT_1085_MONOMER.
- H(+) + diphosphate(3-) + GTP ⇌ H(+) + guanosine 3'-diphosphate 5'-triphosphate + H2O in the intracellular. MNXR63945_i (EC 3.1.7.2), encoded by MetaCyc_GJPT_704_MONOMER.
- ATP + a glutamine synthase ⇌ diphosphate(3-) + adenylyl-glutamine synthase in the intracellular. MNXR20434_i (EC 2.7.7.42), encoded by MetaCyc_GJPT_927_MONOMER.
- a biotinylated [BCCP monomer] + diphosphate(3-) + AMP ⇌ a [biotin-carboxyl-carrier protein monomer] + ATP + biotin in the intracellular. MNXR20176_i (EC 6.3.4.15), encoded by MetaCyc_GJPT_1194_MONOMER.
- 2 H2O + CTP(3-) ⇌ H(+) + 2 H(+) + CMP + 2 phosphate in the intracellular. MNXR9881_i (EC 3.6.1.5), no gene assigned.
- ditrans,octacis-undecaprenyl phosphate + UDP-N-acetylmuramoyl-L-alanyl-γ-D-glutamyl-L-lysyl-D-alanine ⇌ N-acetylmuramoyl-L-alanyl-γ-D-glutamyl-L-lysyl- D-alanyl-diphosphoundecaprenol + UMP(2-) in the intracellular. MNXR37391_i (EC 2.7.8.13), encoded by MetaCyc_GJPT_1099_MONOMER.
- H(+) + N-acetylmuramoyl-L-alanyl-D-glutamyl-L-lysyl-D-alanine-diphosphoundecaprenyl-N-acetylglucosamine + UDP ⇌ N-acetylmuramoyl-L-alanyl-γ-D-glutamyl-L-lysyl- D-alanyl-diphosphoundecaprenol + UDP-N-acetyl-alpha-D-glucosamine(2-) in the intracellular. MNXR62354_i (EC 2.4.1.227), no gene assigned.
- undecaprenyldiphosphonato-N-acetyl-(N-acetylglucosaminyl)muramoyl-L-alanyl-gamma-D-glutamyl-L-lysyl-D-alanyl-D-alanine + peptidoglycan ⇌ peptidoglycan + Undecaprenyl diphosphate in the intracellular. MNXR61525_i (EC 2.4.1.129), encoded by MetaCyc_GJPT_308_MONOMER.
- H(+) + a peptidoglycan dimer (meso-diaminopimelate containing) + Undecaprenyl diphosphate ⇌ 2 N-acetylmuramoyl-L-alanyl-D-glutamyl-meso-2,6-diaminopimelyl-D-alanyl-D-alanine-diphosphoundecaprenyl-N-acetylglucosamine in the intracellular. MNXR63920_i (EC 2.4.1.129), encoded by MetaCyc_GJPT_1102_MONOMER.
- 2 Fe(2+) + 2 dioxygen ⇌ 2 Fe(3+) + 2 superoxide in the intracellular. MNXR22215_i, no gene assigned.
- H(+) + Fe(2+) + hydrogen peroxide ⇌ Fe(3+) + H2O + hydroxyl in the intracellular. MNXR62621_i, no gene assigned.
- H(+) + 8-oxo-dGTP ⇌ dGTP(3-) + hydroxyl in the intracellular. MNXR62372_i, no gene assigned.
- H(+) + 8-oxo-GTP ⇌ GTP + hydroxyl in the intracellular. MNXR62371_i, no gene assigned.
- H(+) + 2-iminoacetate + hydrogen peroxide ⇌ glycine + dioxygen in the intracellular. MNXR22261_i (EC 1.4.3.19), encoded by MetaCyc_GJPT_1280_MONOMER.
- H2O + 4-hydroxy-2-nonenal-[Cys-Gly] conjugate ⇌ glycine + 4-hydroxy-2-nonenal-[L-Cys] conjugate in the intracellular. MNXR63160_i (EC 3.4.11.2), encoded by MetaCyc_GJPT_1144_MONOMER.
- S-alkyl-L-cysteine + glycine ⇌ a [Cys-Gly]-S-conjugate + H2O in the intracellular. MNXR36124_i (EC 3.4.11.2), encoded by MetaCyc_GJPT_1144_MONOMER.
- 2 a biotinylated [BCCP monomer] ⇌ a biotinylated [BCCP dimer] in the intracellular. MNXR22800_i, no gene assigned.
- (S)-4,5-dihydroxypentane-2,3-dione ⇌ (2S,4S)-2-methyl-2,4-dihydroxydihydrofuran-3-one in the intracellular. MNXR20792_i, no gene assigned.
- H2O + (2S,4S)-2-methyl-2,4-dihydroxydihydrofuran-3-one ⇌ (2S,4S)-2-methyl-2,3,3,4-tetrahydroxytetrahydrofuran in the intracellular. MNXR20794_i, no gene assigned.
- (S)-4,5-dihydroxypentane-2,3-dione ⇌ (2R,4S)-2-methyl-2,4-dihydroxydihydrofuran-3-one in the intracellular. MNXR62124_i, no gene assigned.
- H2O + (2R,4S)-2-methyl-2,4-dihydroxydihydrofuran-3-one ⇌ (2R,4S)-2-methyltetrahydrofuran-2,3,3,4-tetrol in the intracellular. MNXR62125_i, no gene assigned.
- beta-D-glucose 1-phosphate(2-) ⇌ alpha-D-glucose 1-phosphate(2-) in the intracellular. MNXR37313_i, no gene assigned.
- a long-linear glucan + phosphate ⇌ a long-linear glucan + alpha-D-glucose 1-phosphate(2-) in the intracellular. MNXR37629_i (EC 2.4.1.1), encoded by MetaCyc_GJPT_23_MONOMER.
- a long-linear glucan + alpha-D-glucose ⇌ a short glucan in the intracellular. MNXR22483_i (EC 2.4.1.25), encoded by MetaCyc_GJPT_251_MONOMER or MetaCyc_GJPT_1292_MONOMER.
- a large-branched glucan + H2O ⇌ a long-linear glucan in the intracellular. MNXR22479_i (EC 3.2.1.41), encoded by MetaCyc_GJPT_611_MONOMER or MetaCyc_GJPT_1291_MONOMER.
- alpha-maltotetraose + alpha-D-glucose 1-phosphate(2-) ⇌ glycogen + phosphate in the intracellular. MNXR37145_i (EC 2.4.1.1), encoded by MetaCyc_GJPT_23_MONOMER.
- glycogen ⇌ a glucosylated glycogenin in the intracellular. MNXR22897_i (EC 2.4.1.18), encoded by MetaCyc_GJPT_598_MONOMER.
- alpha-D-glucose ⇌ glycogen in the intracellular. MNXR61970_i (EC 2.4.1.18), encoded by MetaCyc_GJPT_598_MONOMER.
- limit dextrin + alpha-D-glucose 1-phosphate(2-) ⇌ glycogen + phosphate in the intracellular. MNXR61973_i (EC 2.4.1.1), encoded by MetaCyc_GJPT_23_MONOMER.
- linear maltodextrin + phosphate ⇌ linear maltodextrin + alpha-D-glucose 1-phosphate(2-) in the intracellular. 1,4-alpha-D-Glucan:orthophosphate alpha-D-glucosyltransferase (EC 2.4.1.1), encoded by MetaCyc_GJPT_23_MONOMER.
- linear maltodextrin + alpha-D-glucose ⇌ linear maltodextrin + beta-maltose in the intracellular. MNXR62566_i (EC 2.4.1.25), encoded by MetaCyc_GJPT_251_MONOMER or MetaCyc_GJPT_1292_MONOMER.
- beta-D-glucose + alpha-maltotetraose ⇌ alpha-maltotriose + beta-maltose in the intracellular. MNXR39730_i (EC 2.4.1.25), encoded by MetaCyc_GJPT_251_MONOMER or MetaCyc_GJPT_1292_MONOMER.
- H2O + alpha-maltotriose ⇌ beta-maltose + alpha-D-glucose in the intracellular. MNXR39720_i (EC 3.2.1.20), encoded by MetaCyc_GJPT_1306_MONOMER.
- alpha-D-glucose ⇌ starch in the intracellular. MNXR63373_i (EC 2.4.1.18), encoded by MetaCyc_GJPT_598_MONOMER.
- phosphate + alpha-D-glucose ⇌ alpha-D-glucose 1-phosphate(2-) + alpha-D-glucose in the intracellular. MNXR63885_i (EC 2.4.1.1), encoded by MetaCyc_GJPT_23_MONOMER.
- alpha-D-glucose 1-phosphate(2-) ⇌ a debranched limit dextrin + phosphate in the intracellular. MNXR37839_i (EC 2.4.1.1), encoded by MetaCyc_GJPT_23_MONOMER.
- H2O + limit dextrin ⇌ alpha-maltotetraose + a debranched limit dextrin in the intracellular. MNXR63884_i (EC 3.2.1.33), encoded by MetaCyc_GJPT_620_MONOMER.
- beta-D-glucose + a debranched limit dextrin ⇌ a limit dextrin with short branches + H2O in the intracellular. MNXR19762_i (EC 3.2.1.33), no gene assigned.
- limit dextrin ⇌ a limit dextrin with short branches in the intracellular. MNXR63669_i (EC 2.4.1.25), encoded by MetaCyc_GJPT_251_MONOMER or MetaCyc_GJPT_1292_MONOMER.
- alpha-maltotriose + alpha-D-glucose 1-phosphate(2-) ⇌ alpha-maltotetraose + phosphate in the intracellular. MNXR39737_i (EC 2.4.1.1), encoded by MetaCyc_GJPT_23_MONOMER.
- a linear malto-oligosaccharide + phosphate ⇌ a linear malto-oligosaccharide + alpha-D-glucose 1-phosphate(2-) in the intracellular. MNXR37560_i (EC 2.4.1.1), encoded by MetaCyc_GJPT_23_MONOMER.
- alpha-maltotriose + glucan ⇌ D-glucopyranose + glucan in the intracellular. MNXR62592_i (EC 2.4.1.25), encoded by MetaCyc_GJPT_251_MONOMER or MetaCyc_GJPT_1292_MONOMER.
- H2O + pullulans ⇌ alpha-maltotriose in the intracellular. MNXR59098_i (EC 3.2.1.135, 3.2.1.41, 3.2.1.54), encoded by MetaCyc_GJPT_611_MONOMER or MetaCyc_GJPT_1291_MONOMER.
- (6S)-5,6,7,8-tetrahydrofolate + N-formylmethionyl-tRNA(fMet) ⇌ 10-formyltetrahydrofolate(2-) + L-methionyl-tRNA(fMet) in the intracellular. MNXR62026_i (EC 2.1.2.9), encoded by MetaCyc_GJPT_896_MONOMER.
- H(+) + serine zwitterion + phosphate ⇌ H(+) + O-phosphonatooxyserine(2-) + H2O in the intracellular. MNXR56429_i (EC 3.1.3.3), encoded by MetaCyc_GJPT_895_MONOMER.
- H(+) + N(2)-formyl-N(1)-(5-phospho-D-ribosyl)glycinamide(2-) + ADP + phosphate ⇌ ATP + formate + N(1)-(5-phospho-D-ribosyl)glycinamide(1-) in the intracellular. glycinamide ribonucleotide transformylase (EC 2.1.2.-), encoded by MetaCyc_GJPT_1024_MONOMER.
- ADP + an N10-formyl-tetrahydrofolate + phosphate ⇌ a tetrahydrofolate-glutamate + ATP + formate in the intracellular. MNXR22734_i (EC 6.3.4.3), encoded by MetaCyc_GJPT_1255_MONOMER.
- H2O + formyl-L-methionyl peptide ⇌ H(+) + formate + methionyl peptide in the intracellular. Formyl-L-methionyl peptide amidohydrolase (EC 3.5.1.88), encoded by MetaCyc_GJPT_810_MONOMER or MetaCyc_GJPT_1142_MONOMER.
- peptidylproline (ω = 180) ⇌ peptidylproline (ω = 0) in the intracellular. MNXR49336_i (EC 5.2.1.8), encoded by MetaCyc_GJPT_136_MONOMER or MetaCyc_GJPT_571_MONOMER or MetaCyc_GJPT_890_MONOMER or MetaCyc_GJPT_880_MONOMER.
- DNA combined with exogenous DNA to form a recombinational junction ⇌ resolution of recombinational junction formation of two intact strands in the intracellular. MNXR19655_i (EC 3.1.22.4), encoded by MetaCyc_GJPT_836_MONOMER.
- H(+) + guanosine 3',5'-bis(diphosphate) + AMP ⇌ ATP + GDP(2-) in the intracellular. MNXR55552_i (EC 2.7.6.5), encoded by MetaCyc_GJPT_704_MONOMER.
- H2O + dGDP + an oxidized NrdH glutaredoxin-like protein ⇌ GDP(2-) + a reduced NrdH glutaredoxin-like protein in the intracellular. MNXR63988_i (EC 1.17.4.-), no gene assigned.
- H2O + dADP + an oxidized NrdH glutaredoxin-like protein ⇌ ADP + a reduced NrdH glutaredoxin-like protein in the intracellular. MNXR63987_i (EC 1.17.4.-), no gene assigned.
- CDP + an oxidized NrdH glutaredoxin-like protein ⇌ H2O + dCDP + a reduced NrdH glutaredoxin-like protein in the intracellular. MNXR62119_i (EC 1.17.4.-), no gene assigned.
- UDP + a reduced NrdH glutaredoxin-like protein ⇌ H2O + dUDP + an oxidized NrdH glutaredoxin-like protein in the intracellular. MNXR63986_i (EC 1.17.4.-), no gene assigned.
- H2O + salicyl-6-hydroxy-2-cyclohexene-on-oyl ⇌ H(+) + salicyl alcohol + 6-hydroxy-2-cyclohexen-one-carboxylate in the intracellular. MNXR22021_i (EC 3.1.1.1), encoded by MetaCyc_GJPT_1334_MONOMER.
- H2O + benzyl-6-hydroxy-2-cyclohexene-on-oyl ⇌ H(+) + benzyl alcohol + 6-hydroxy-2-cyclohexen-one-carboxylate in the intracellular. MNXR22022_i (EC 3.1.1.1), encoded by MetaCyc_GJPT_1334_MONOMER.
- H2O + an all-trans-retinyl ester ⇌ oleate + all-trans-retinol in the intracellular. MNXR22237_i (EC 3.1.1.1), encoded by MetaCyc_GJPT_1334_MONOMER.
- H2O + a dietary all-trans-retinyl ester ⇌ oleate + all-trans-retinol in the intracellular. MNXR62631_i (EC 3.1.1.3), encoded by MetaCyc_GJPT_4_MONOMER.
- H2O + methyl (-)-jasmonate ⇌ H(+) + methanol + jasmonate in the intracellular. MNXR62209_i (EC 3.1.1.1), encoded by MetaCyc_GJPT_1334_MONOMER.
- H(+) + methanol + indole-3-acetate ⇌ methyl indole-3-acetate + H2O in the intracellular. MNXR21002_i (EC 3.1.1.1), encoded by MetaCyc_GJPT_1334_MONOMER.
- H(+) + methanol + salicylate ⇌ methyl salicylate + H2O in the intracellular. MNXR24752_i (EC 3.1.1.1), encoded by MetaCyc_GJPT_1334_MONOMER.
- H2O + 1,2-diacyl-sn-glycerol 3-diphosphate ⇌ H(+) + a 1,2-diacylglycerol-3-phosphate + phosphate in the intracellular. 1,2-diacyl-sn-glycerol-3-diphosphate phosphohydrolase (EC 3.1.3.81), encoded by MetaCyc_GJPT_37_MONOMER or MetaCyc_GJPT_1268_MONOMER.
- H2O + N-substituted aminoacyl-tRNA ⇌ an N-substituted amino acid + polynucleotide in the intracellular. MNXR61873_i (EC 3.1.1.29), encoded by MetaCyc_GJPT_657_MONOMER.
- H2O + Asn-tRNA(Asn) ⇌ 2 H(+) + L-asparagine zwitterion + tRNA(Asn) in the intracellular. MNXR62606_i (EC 3.1.1.29), encoded by MetaCyc_GJPT_657_MONOMER.
- DNA with G-A mismatch ⇌ DNA with removed adenine mismatch leaving an AP site in the intracellular. MNXR24146_i, encoded by MetaCyc_GJPT_1165_MONOMER.
- ADP + single-stranded DNA + phosphate ⇌ a supercoiled duplex DNA + ATP in the intracellular. MNXR63871_i, encoded by MetaCyc_GJPT_75_MONOMER or MetaCyc_GJPT_320_MONOMER or MetaCyc_GJPT_368_MONOMER or MetaCyc_GJPT_447_MONOMER or MetaCyc_GJPT_1148_MONOMER.
- H2O + peptidoglycan D-alanyl-DAP crosslink ⇌ peptidoglycan tetrapeptide, glycan chain 1 + peptidoglycan tetrapeptide, glycan chain 2 in the intracellular. MNXR49853_i (EC 3.4.-.-), encoded by MetaCyc_GJPT_1130_MONOMER.
- cleaved repressor LexA ⇌ repressor LexA in the intracellular. MNXR19906_i (EC 3.4.21.88), encoded by MetaCyc_GJPT_573_MONOMER.
- single-stranded DNA ⇌ a short RNA Segment in the intracellular. MNXR63873_i (EC 2.7.7.-), encoded by MetaCyc_GJPT_1045_MONOMER.
- H2O + 3-β-hydroxyandrost-5-en-17-one 3-sulfate ⇌ 3 H(+) + dehydroepiandrosterone + sulfate in the intracellular. MNXR38070_i (EC 3.1.6.2), encoded by MetaCyc_GJPT_1030_MONOMER.
- H(+) + phenol + sulfate ⇌ aryl sulfate + H2O in the intracellular. aryl-sulfate sulfohydrolase (EC 3.1.6.1), encoded by MetaCyc_GJPT_1030_MONOMER.
- a tRNA pseudouridine55 ⇌ a tRNA uridine55 in the intracellular. MNXR9190_i (EC 5.4.99.25), encoded by MetaCyc_GJPT_827_MONOMER.
- 5,10-methenyl-tetrahydropteroyl-[γ-Glu](n) + H2O ⇌ an N10-formyl-tetrahydrofolate in the intracellular. MNXR22733_i (EC 3.5.4.9), encoded by MetaCyc_GJPT_601_MONOMER.
- a tRNA pseudouridine38-40 ⇌ a tRNA uridine38-40 in the intracellular. MNXR48354_i (EC 5.4.99.12), encoded by MetaCyc_GJPT_291_MONOMER or MetaCyc_GJPT_1110_MONOMER or MetaCyc_GJPT_284_MONOMER.
- a 3'-terminal unsaturated sugar + a 5'-phosphopolynucleotide ⇌ a DNA containing abasic site in the intracellular. MNXR20028_i (EC 4.2.99.18), encoded by MetaCyc_GJPT_190_MONOMER.
- a DNA containing a apyrimidinic site ⇌ a damaged DNA pyrimidine in the intracellular. MNXR24138_i (EC 4.2.99.18), encoded by MetaCyc_GJPT_190_MONOMER.
- CoA + O-succinyl-L-homoserinate(1-) ⇌ L-homoserine zwitterion + succinyl-CoA in the intracellular. MNXR61980_i (EC 2.3.1.46), encoded by MetaCyc_GJPT_141_MONOMER.
- ATP + double-stranded DNA ⇌ a negatively supercoiled DNA + ADP + phosphate in the intracellular. MNXR61838_i (EC 5.99.1.3), encoded by MetaCyc_GJPT_699_MONOMER or MetaCyc_GJPT_40_MONOMER or MetaCyc_GJPT_41_MONOMER.
- a negatively supercoiled DNA ⇌ a relaxed DNA in the intracellular. MNXR20040_i (EC 5.99.1.2), encoded by MetaCyc_GJPT_699_MONOMER or MetaCyc_GJPT_1267_MONOMER.
- H2O + 1,2-diacyl-sn-glycerol ⇌ H(+) + 2-acylglycerol + fatty acid anion in the intracellular. 1,2-Diacyl-sn-glycerol acylhydrolase (EC 3.1.1.-, 3.1.1.3), no gene assigned.
- 2-acylglycerol ⇌ a monoacylglycerol in the intracellular. MNXR63184_i, no gene assigned.
- actinorhodin intermediate ⇌ 2 Dihydrokalafungin in the intracellular. MNXR63995_i, no gene assigned.
- octaketide ⇌ a (1'-hydroxy-3',5'-dioxo-2'-(3''-oxobutanoyl)cyclohexyl)-3,5-dioxohexanethioate-[PKS-acp] in the intracellular. MNXR63993_i (EC 2.3.1.-), no gene assigned.
- CMP + H2O ⇌ cytidine + phosphate in the intracellular. RXN-14026, no gene assigned.
- (6R)-5,10-methenyltetrahydrofolate + ADP + phosphate ⇌ (6S)-5-formyltetrahydrofolate(2-) + ATP in the intracellular. MNXR2316_i (EC 6.3.3.2), no gene assigned.
- S-methyl-5-thio-D-ribulose 1-phosphate(2-) ⇌ 1-methylthio-xylulose 5-phosphate: C6H11O7PS in the intracellular. RXN-14006, no gene assigned.
- sn-glycerol 1-phosphate(2-) + a diacylglycerol prolipoprotein ⇌ a prolipoprotein + sn-glycerol 3-phosphate(2-) in the intracellular. MNXR63856_i, encoded by MetaCyc_GJPT_803_MONOMER.
- a prolipoprotein + H2O ⇌ a cleaved lipoprotein signal peptide + lipoprotein in the intracellular. MNXR61799_i (EC 3.4.23.36), encoded by MetaCyc_GJPT_1111_MONOMER.
- H2O + a phosphoprotein ⇌ protein polypeptide chain + phosphate in the intracellular. Phosphoprotein phosphohydrolase (EC 3.1.3.16), encoded by MetaCyc_GJPT_34_MONOMER.
- glycine + L-tyrosine zwitterion + L-aspartate(1-) + L-lysinium(1+) + L-threonine zwitterion + L-isoleucine zwitterion + L-leucine zwitterion + L-valine zwitterion + L-argininium(1+) + L-asparagine zwitterion + glutamate(1-) + L-glutamine zwitterion + L-proline + L-histidine zwitterion + L-alanine zwitterion + L-serine + L-cysteine zwitterion + L-methionine zwitterion + L-phenylalanine + L-tryptophan zwitterion + AMP + GMP(3-) + CMP + UMP(2-) + dAMP + dGMP(2-) + dCMP(2-) + dTMP + glycogen + ATP → ADP + phosphate + biomass in the biomass. BIOMASS_REACTION, no gene assigned.
- ATP + long chain polyphosphate ⇌ long chain polyphosphate + ADP in the intracellular. MNXR20651_i (EC 2.7.4.1), encoded by MetaCyc_GJPT_84_MONOMER.
- polypeptide ⇌ 2 polypeptide in the intracellular. MNXR19827_i (EC 3.4.11.-, 3.4.11.2, 3.4.21.-), encoded by MetaCyc_GJPT_1144_MONOMER.